One subsystem of KBase model GCF_000021685.1, a genome-scale metabolic model of Thermomicrobium roseum DSM 5159: 4 reactions and 9 genes.
The model file names no subsystems; reactions are grouped by the subsystem or pathway that their identifiers have in BiGG, VMH, KEGG or MetaCyc, so a group may be only a fragment of its pathway.

1. 2C-methyl-D-erythritol 2,4 cyclodiphosphate dehydratase
   NADH + H+ + 2-C-methyl-D-erythritol2-4-cyclodiphosphate → H2O + NAD + 1-Hydroxy-2-methyl-2-butenyl 4-diphosphate  (cytosol)
   Genes: TRD_RS04885

2. thiazole phosphate synthesis
   ATP + L-Tyrosine + L-Cysteine + 1-deoxy-D-xylulose5-phosphate → H2O + CO2 + PPi + AMP + L-Alanine + 2 H+ + 4-Methyl-5--2-phosphoethyl-thiazole + 4-Hydroxy-benzylalcohol  (cytosol)
   Genes: TRD_RS06140 and TRD_RS09770 and TRD_RS01855 and TRD_RS07645 and TRD_RS03290 and TRD_RS01840 and TRD_RS07335 and TRD_RS01810

3. S-adenosylmethione:2-demethylmenaquinone methyltransferase
   S-Adenosyl-L-methionine + 2-Demethylmenaquinone 8 → S-Adenosyl-homocysteine + H+ + Menaquinone 8  (cytosol)

4. 4-amino-2-methyl-5-phosphomethylpyrimidine synthetase
   H2O + NAD + AIR → NADH + 2 Formate + 4 H+ + 4-Amino-5-phosphomethyl-2-methylpyrimidine  (cytosol)

Genes: TRD_RS04885, TRD_RS06140, TRD_RS09770, TRD_RS01855, TRD_RS07645, TRD_RS03290, TRD_RS01840, TRD_RS07335, TRD_RS01810

Subsystem: Cofactor and Prosthetic Group Biosynthesis